One subsystem of Achromobacter xylosoxidans GCA_001299265.1 (cristalzucsd/Achromobacter_xylosoxidans), a genome-scale metabolic model of Achromobacter xylosoxidans: 4 reactions.
The model file names no subsystems; reactions are grouped by the subsystem or pathway that their identifiers have in BiGG, VMH, KEGG or MetaCyc, so a group may be only a fragment of its pathway.

1. Aminopeptidase
   H2O + Gly glu L ⇌ L-Glutamate + Glycine  (cytoplasm)

2. Aminopeptidase
   H2O + Gly asn L ⇌ Glycine + L-Asparagine  (cytoplasm)

3. Aminopeptidase
   H2O + Gly pro L → Glycine + L-Proline  (cytoplasm)

4. Aminopeptidase
   H2O + Ala L asp L ⇌ L-Aspartate + L-Alanine  (cytoplasm)

Subsystem: Amino Acid Metabolism